One subsystem of AGORA2 Streptococcus agalactiae CCUG 45061, a genome-scale metabolic model of Streptococcus agalactiae CCUG 45061, version 2.01: 5 reactions and 10 genes.

reaction | equation | compartment | EC | gene rule | PMID
acetolactate decarboxylase | (S)-2-Acetolactate + H+ → (R)-Acetoin + CO2 | cytosol | 4.1.1.5 | SAG0075_RS114910 or WP_000005484.1 | -
acetoin dehydrogenase complex | (R)-Acetoin + CoA + NAD+ ⇌ Acetaldehyde + Acetyl-CoA + H+ + NADH | cytosol | 2.3.1.190 | SAG0075_RS114475 and SAG0075_RS114480 and SAG0075_RS114465 and SAG0075_RS114470 | -
R R butanediol dehydrogenase | R R 2 3 Butanediol + NAD+ ⇌ (R)-Acetoin + H+ + NADH | cytosol | 1.1.1.4 | SAG0075_RS112745 | -
acetoacetyl-CoA reductase reversible | Acetoacetyl-CoA + H+ + NADPH → (S)-3-hydroxybutanoyl-CoA(4-) + NADP+ | cytosol | - | (SAG0075_RS119750 or WP_000153115.1) or (WP_000153115.1 or SAG0075_RS119750) | -
succinate-semialdehyde dehydrogenase (NAD), reversible | H2O + NAD+ + Succinic semialdehyde ⇌ 2 H+ + NADH + Succinate | cytosol | 1.2.1.16, 1.2.1.24 | SAG0075_RS121145 | -

Subsystem: Butanoate metabolism